Genome-scale model of Yarrowia lipolytica W29 (yhong075-sketch/iyali26_gem): Transport, extracellular
Organism: Yarrowia lipolytica
160 reactions and 157 genes.

reaction | equation | compartment | EC | gene rule | PMID
(R)-mevalonate transport | (R)-mevalonate [extracellular] ⇌ (R)-mevalonate [cytoplasm] | several | - | - | -
(R,R)-butanediol transport | (R,R)-2,3-butanediol [cytoplasm] ⇌ (R,R)-2,3-butanediol [extracellular] | several | - | - | -
5-formyltetrahydrofolic acid transport | 5-formyltetrahydrofolic acid [extracellular] ⇌ 5-formyltetrahydrofolic acid [cytoplasm] | several | - | - | -
acetate transport | acetate [cytoplasm] ⇌ acetate [extracellular] | several | - | YALI1_E05180g [YALI1E05180g] or YALI1_C32119g [YALI1C32119g] or COBRAProtein695 [YALI1E15804g] or YALI1_E32315g [YALI1E32315g] or YALI1_F17569g [YALI1F17569g] or YALI1_F21728g [YALI1F21728g] | -
allantoate uniport | allantoate [extracellular] → allantoate [cytoplasm] | several | - | YALI1_C18872g [YALI1C18872g] or YALI1_C24165g [YALI1C24165g] or YALI1_D07486g [YALI1D07486g] or YALI1_D17299g [YALI1D17299g] or YALI1_F21908g [YALI1F21908g] | -
allantoin uniport | allantoin [extracellular] → allantoin [cytoplasm] | several | - | COBRAProtein712 [YALI1D07232g] | -
ammonia transport | ammonium [extracellular] ⇌ ammonium [cytoplasm] | several | - | YALI1_E32180g [YALI1E32180g] or YALI1_F17337g [YALI1F17337g] or COBRAProtein716 [YALI1C32609g] or YALI1_A20201g [YALI1A20201g] or YALI1_F22568g [YALI1F22568g] or YALI1_A02653g [YALI1A02653g] or YALI1_B18292g [YALI1B18292g] | -
episterol transport | episterol [extracellular] ⇌ episterol [cytoplasm] | several | - | YALI1_E17699g [YALI1E17699g] or YALI1_F23922g [YALI1F23922g] or YALI1_D34149g [YALI1D34149g] or YALI1_B03910g [YALI1B03910g] or YALI1_C28310g [YALI1C28310g] or YALI1_B17155g [YALI1B17155g] | -
ergosterol transport | ergosterol [extracellular] ⇌ ergosterol [cytoplasm] | several | - | YALI1_E17699g [YALI1E17699g] or YALI1_F23922g [YALI1F23922g] or YALI1_D34149g [YALI1D34149g] or YALI1_B03910g [YALI1B03910g] or YALI1_C28310g [YALI1C28310g] or YALI1_B17155g [YALI1B17155g] | -
ethanolamine transport | ethanolamine [extracellular] ⇌ ethanolamine [cytoplasm] | several | - | - | -
fecosterol transport | fecosterol [extracellular] ⇌ fecosterol [cytoplasm] | several | - | YALI1_B03910g [YALI1B03910g] or YALI1_F23922g [YALI1F23922g] or YALI1_B17155g [YALI1B17155g] or YALI1_C28310g [YALI1C28310g] or YALI1_E17699g [YALI1E17699g] | -
folic acid transport | folate [extracellular] ⇌ folate [cytoplasm] | several | - | - | -
glutathione transport | glutathione [extracellular] → glutathione [cytoplasm] | several | 7.4.2.10 | YALI1_C31122g [YALI1C31122g] | -
glycero-3-phospho-1-inositol transport | 1-(sn-glycero-3-phospho)-1D-myo-inositol [extracellular] ⇌ 1-(sn-glycero-3-phospho)-1D-myo-inositol [cytoplasm] | several | - | YALI1_D10768g [YALI1D10768g] | -
glycero-3-phosphocholine transport | sn-glycero-3-phosphocholine [extracellular] ⇌ sn-glycero-3-phosphocholine [cytoplasm] | several | - | YALI1_D10768g [YALI1D10768g] | -
isoamyl acetate transport | isoamyl acetate [cytoplasm] → isoamyl acetate [extracellular] | several | - | - | -
L-carnitine transport | (R)-carnitine [extracellular] ⇌ (R)-carnitine [cytoplasm] | several | - | YALI1_C10232g [YALI1C10232g] | -
lanosterol transport | lanosterol [extracellular] ⇌ lanosterol [cytoplasm] | several | - | YALI1_E17699g [YALI1E17699g] or YALI1_F23922g [YALI1F23922g] or YALI1_D34149g [YALI1D34149g] or YALI1_B03910g [YALI1B03910g] or YALI1_C28310g [YALI1C28310g] or YALI1_B17155g [YALI1B17155g] | -
nicotinate transport | nicotinate [extracellular] ⇌ nicotinate [cytoplasm] | several | - | YALI1_F27989g [YALI1F27989g] or YALI1_E32241g [YALI1E32241g] or YALI1_F25984g [YALI1F25984g] or YALI1_C11773g [YALI1C11773g] or YALI1_D12723g [YALI1D12723g] or YALI1_F35868g [YALI1F35868g] or YALI1_E24113g [YALI1E24113g] or YALI1_D15030g [YALI1D15030g] or YALI1_C03848g [YALI1C03848g] or YALI1_E24318g [YALI1E24318g] or YALI1_F08885g [YALI1F08885g] or YALI1_F36094g [YALI1F36094g] | -
spermidine transport | spermidine [extracellular] ⇌ 2 H+_p+1 [cytoplasm] + H+_p+1 [extracellular] + spermidine [cytoplasm] | several | - | YALI1_A07014g [YALI1A07014g] or YALI1_F05509g [YALI1F05509g] or YALI1_C22751g [YALI1C22751g] or YALI1_B05609g [YALI1B05609g] or COBRAProtein785 [YALI1E12893g] or YALI1_C00550g [YALI1C00550g] or YALI1_C10232g [YALI1C10232g] or YALI1_B12781g [YALI1B12781g] or YALI1_D11810g [YALI1D11810g] or YALI1_F02074g [YALI1F02074g] or YALI1_E24567g [YALI1E24567g] or YALI1_B25360g [YALI1B25360g] or YALI1_B26205g [YALI1B26205g] or YALI1_D18890g [YALI1D18890g] or YALI1_B21538g [YALI1B21538g] or YALI1_B25553g [YALI1B25553g] or YALI1_F26427g [YALI1F26427g] or YALI1_C13768g [YALI1C13768g] or YALI1_B25906g [YALI1B25906g] or YALI1_C24567g [YALI1C24567g] or YALI1_C05972g [YALI1C05972g] or YALI1_F10342g [YALI1F10342g] or COBRAProtein847 [YALI1E13329g] or YALI1_B23017g [YALI1B23017g] or YALI1_D26438g [YALI1D26438g] or YALI1_D22274g [YALI1D22274g] or YALI1_F18835g [YALI1F18835g] or YALI1_F37272g [YALI1F37272g] or YALI1_A11654g [YALI1A11654g] or COBRAProtein849 [YALI1E32118g] or YALI1_C10293g [YALI1C10293g] or YALI1_D32619g [YALI1D32619g] or COBRAProtein827 [YALI1A00661g] or YALI1_C15048g [YALI1C15048g] or YALI1_F05574g [YALI1F05574g] or YALI1_B11448g [YALI1B11448g] or YALI1_D27808g [YALI1D27808g] or YALI1_C01129g [YALI1C01129g] or YALI1_B27564g [YALI1B27564g] or COBRAProtein831 [YALI1A17640g] or YALI1_D25359g [YALI1D25359g] or YALI1_C24488g [YALI1C24488g] or YALI1_E25364g [YALI1E25364g] or YALI1_A19862g [YALI1A19862g] or YALI1_A15624g [YALI1A15624g] or YALI1_F18429g [YALI1F18429g] or YALI1_F32910g [YALI1F32910g] or YALI1_F11396g [YALI1F11396g] or YALI1_F04185g [YALI1F04185g] or YALI1_C06006g [YALI1C06006g] | -
8-Amino-7-oxononanoate transport | H+_p+1 [extracellular] + 8-amino-7-oxononanoate [extracellular] ⇌ H+_p+1 [cytoplasm] + 8-amino-7-oxononanoate [cytoplasm] | several | - | YALI1_F01755g [YALI1F01755g] or COBRAProtein685 [YALI1A20528g] or COBRAProtein690 [YALI1E08575g] or YALI1_D21631g [YALI1D21631g] or COBRAProtein683 [YALI1A03512g] or YALI1_D00515g [YALI1D00515g] or YALI1_E21552g [YALI1E21552g] or COBRAProtein684 [YALI1A07103g] | -
D-lactate transport | H+_p+1 [extracellular] + (R)-lactate [extracellular] ⇌ (R)-lactate [cytoplasm] + H+_p+1 [cytoplasm] | several | - | YALI1_B25506g [YALI1B25506g] or COBRAProtein759 [YALI1E39128g] or YALI1_C21946g [YALI1C21946g] or YALI1_C29538g [YALI1C29538g] or YALI1_D25400g [YALI1D25400g] or YALI1_D32568g [YALI1D32568g] | -
glycine transport | H+_p+1 [extracellular] + L-glycine [extracellular] ⇌ H+_p+1 [cytoplasm] + L-glycine [cytoplasm] | several | - | YALI1_B21538g [YALI1B21538g] or YALI1_B25553g [YALI1B25553g] or YALI1_B25906g [YALI1B25906g] or YALI1_C13768g [YALI1C13768g] or YALI1_C24567g [YALI1C24567g] or COBRAProtein785 [YALI1E12893g] or YALI1_F26427g [YALI1F26427g] or YALI1_C00550g [YALI1C00550g] or YALI1_D18890g [YALI1D18890g] or YALI1_B12781g [YALI1B12781g] | -
guanine transport | H+_p+1 [extracellular] + guanine [extracellular] ⇌ H+_p+1 [cytoplasm] + guanine [cytoplasm] | several | - | YALI1_D09453g [YALI1D09453g] or YALI1_F38220g [YALI1F38220g] | -
L-alanine transport | H+_p+1 [extracellular] + L-alanine [extracellular] ⇌ H+_p+1 [cytoplasm] + L-alanine [cytoplasm] | several | - | YALI1_B21538g [YALI1B21538g] or YALI1_B25553g [YALI1B25553g] or YALI1_B25906g [YALI1B25906g] or YALI1_C13768g [YALI1C13768g] or YALI1_C24567g [YALI1C24567g] or COBRAProtein785 [YALI1E12893g] or YALI1_F26427g [YALI1F26427g] or YALI1_B12781g [YALI1B12781g] or YALI1_D18890g [YALI1D18890g] or YALI1_C00550g [YALI1C00550g] | -
L-arganine transport | H+_p+1 [extracellular] + L-arginine [extracellular] ⇌ H+_p+1 [cytoplasm] + L-arginine [cytoplasm] | several | - | YALI1_B21538g [YALI1B21538g] or YALI1_B25553g [YALI1B25553g] or YALI1_B25906g [YALI1B25906g] or YALI1_C13768g [YALI1C13768g] or YALI1_C24567g [YALI1C24567g] or COBRAProtein785 [YALI1E12893g] or YALI1_F26427g [YALI1F26427g] or YALI1_B25360g [YALI1B25360g] or YALI1_C00550g [YALI1C00550g] | -
L-asparagine transport | H+_p+1 [extracellular] + L-asparagine [extracellular] ⇌ H+_p+1 [cytoplasm] + L-asparagine [cytoplasm] | several | - | YALI1_B21538g [YALI1B21538g] or YALI1_B25553g [YALI1B25553g] or YALI1_B25906g [YALI1B25906g] or YALI1_C13768g [YALI1C13768g] or YALI1_C24567g [YALI1C24567g] or COBRAProtein785 [YALI1E12893g] or YALI1_F26427g [YALI1F26427g] or YALI1_C00550g [YALI1C00550g] or YALI1_D18890g [YALI1D18890g] or YALI1_E24567g [YALI1E24567g] | -
L-aspartate transport | H+_p+1 [extracellular] + L-aspartate [extracellular] ⇌ H+_p+1 [cytoplasm] + L-aspartate [cytoplasm] | several | - | YALI1_B21538g [YALI1B21538g] or YALI1_B25553g [YALI1B25553g] or YALI1_B25906g [YALI1B25906g] or YALI1_C13768g [YALI1C13768g] or YALI1_C24567g [YALI1C24567g] or COBRAProtein785 [YALI1E12893g] or YALI1_F26427g [YALI1F26427g] | -
L-cystine transport | H+_p+1 [extracellular] + L-cysteine [extracellular] ⇌ H+_p+1 [cytoplasm] + L-cysteine [cytoplasm] | several | - | YALI1_B21538g [YALI1B21538g] or YALI1_B25553g [YALI1B25553g] or YALI1_B25906g [YALI1B25906g] or YALI1_C13768g [YALI1C13768g] or YALI1_C24567g [YALI1C24567g] or COBRAProtein785 [YALI1E12893g] or YALI1_F26427g [YALI1F26427g] or YALI1_E24567g [YALI1E24567g] or YALI1_C00550g [YALI1C00550g] or YALI1_D18890g [YALI1D18890g] | -
L-glutamate transport | H+_p+1 [extracellular] + L-glutamate [extracellular] ⇌ H+_p+1 [cytoplasm] + L-glutamate [cytoplasm] | several | - | YALI1_C29920g [YALI1C29920g] or YALI1_B21538g [YALI1B21538g] or YALI1_B25553g [YALI1B25553g] or YALI1_B25906g [YALI1B25906g] or YALI1_C13768g [YALI1C13768g] or YALI1_C24567g [YALI1C24567g] or COBRAProtein785 [YALI1E12893g] or YALI1_F26427g [YALI1F26427g] or YALI1_C00550g [YALI1C00550g] or YALI1_D18890g [YALI1D18890g] | -
L-glutamine transport | H+_p+1 [extracellular] + L-glutamine [extracellular] ⇌ H+_p+1 [cytoplasm] + L-glutamine [cytoplasm] | several | - | YALI1_B21538g [YALI1B21538g] or YALI1_B25553g [YALI1B25553g] or YALI1_B25906g [YALI1B25906g] or YALI1_C13768g [YALI1C13768g] or YALI1_C24567g [YALI1C24567g] or COBRAProtein785 [YALI1E12893g] or YALI1_F26427g [YALI1F26427g] | -
L-histidine transport | H+_p+1 [extracellular] + L-histidine [extracellular] ⇌ H+_p+1 [cytoplasm] + L-histidine [cytoplasm] | several | - | YALI1_B21538g [YALI1B21538g] or YALI1_B25553g [YALI1B25553g] or YALI1_B25906g [YALI1B25906g] or YALI1_C13768g [YALI1C13768g] or YALI1_C24567g [YALI1C24567g] or COBRAProtein785 [YALI1E12893g] or YALI1_F26427g [YALI1F26427g] | -
L-isoleucine transport | H+_p+1 [extracellular] + L-isoleucine [extracellular] ⇌ H+_p+1 [cytoplasm] + L-isoleucine [cytoplasm] | several | - | YALI1_B21538g [YALI1B21538g] or YALI1_B25906g [YALI1B25906g] or YALI1_B25553g [YALI1B25553g] or YALI1_C13768g [YALI1C13768g] or YALI1_C24567g [YALI1C24567g] or COBRAProtein785 [YALI1E12893g] or YALI1_F26427g [YALI1F26427g] | -
L-leucine transport | H+_p+1 [extracellular] + L-leucine [extracellular] ⇌ H+_p+1 [cytoplasm] + L-leucine [cytoplasm] | several | - | YALI1_B21538g [YALI1B21538g] or YALI1_B25553g [YALI1B25553g] or YALI1_B25906g [YALI1B25906g] or YALI1_C13768g [YALI1C13768g] or YALI1_C24567g [YALI1C24567g] or COBRAProtein785 [YALI1E12893g] or YALI1_F26427g [YALI1F26427g] | -
L-lysine transport | H+_p+1 [extracellular] + L-lysine [extracellular] ⇌ H+_p+1 [cytoplasm] + L-lysine [cytoplasm] | several | - | YALI1_B12781g [YALI1B12781g] or YALI1_B25360g [YALI1B25360g] or YALI1_B21538g [YALI1B21538g] or YALI1_B25553g [YALI1B25553g] or YALI1_B25906g [YALI1B25906g] or YALI1_C13768g [YALI1C13768g] or YALI1_C24567g [YALI1C24567g] or COBRAProtein785 [YALI1E12893g] or YALI1_F26427g [YALI1F26427g] | -
L-methionine transport | H+_p+1 [extracellular] + L-methionine [extracellular] ⇌ H+_p+1 [cytoplasm] + L-methionine [cytoplasm] | several | - | YALI1_F33189g [YALI1F33189g] or YALI1_C00550g [YALI1C00550g] or COBRAProtein785 [YALI1E12893g] or YALI1_D19951g [YALI1D19951g] or YALI1_F10253g [YALI1F10253g] or YALI1_B21538g [YALI1B21538g] or YALI1_C10232g [YALI1C10232g] or YALI1_B12781g [YALI1B12781g] or YALI1_D11810g [YALI1D11810g] or YALI1_F02074g [YALI1F02074g] or YALI1_C24567g [YALI1C24567g] or YALI1_F26427g [YALI1F26427g] or YALI1_E24567g [YALI1E24567g] or YALI1_C13768g [YALI1C13768g] or YALI1_B25360g [YALI1B25360g] or YALI1_B26205g [YALI1B26205g] or YALI1_B25553g [YALI1B25553g] or YALI1_B25906g [YALI1B25906g] or YALI1_D18890g [YALI1D18890g] | -
L-phenylalanine transport | H+_p+1 [extracellular] + L-phenylalanine [extracellular] ⇌ H+_p+1 [cytoplasm] + L-phenylalanine [cytoplasm] | several | - | YALI1_B21538g [YALI1B21538g] or YALI1_B25906g [YALI1B25906g] or YALI1_B25553g [YALI1B25553g] or YALI1_C13768g [YALI1C13768g] or YALI1_C24567g [YALI1C24567g] or COBRAProtein785 [YALI1E12893g] or YALI1_F26427g [YALI1F26427g] | -
L-proline transport | H+_p+1 [extracellular] + L-proline [extracellular] ⇌ H+_p+1 [cytoplasm] + L-proline [cytoplasm] | several | - | YALI1_B21538g [YALI1B21538g] or YALI1_B25553g [YALI1B25553g] or YALI1_B25906g [YALI1B25906g] or YALI1_C13768g [YALI1C13768g] or YALI1_C24567g [YALI1C24567g] or COBRAProtein785 [YALI1E12893g] or YALI1_F26427g [YALI1F26427g] or YALI1_B12781g [YALI1B12781g] or YALI1_D18890g [YALI1D18890g] | -
L-serine transport | H+_p+1 [extracellular] + L-serine [extracellular] ⇌ H+_p+1 [cytoplasm] + L-serine [cytoplasm] | several | - | YALI1_B21538g [YALI1B21538g] or YALI1_B25553g [YALI1B25553g] or YALI1_B25906g [YALI1B25906g] or YALI1_C13768g [YALI1C13768g] or YALI1_C24567g [YALI1C24567g] or COBRAProtein785 [YALI1E12893g] or YALI1_F26427g [YALI1F26427g] or YALI1_E24567g [YALI1E24567g] or YALI1_C00550g [YALI1C00550g] or YALI1_D18890g [YALI1D18890g] | -
L-threonine transport | H+_p+1 [extracellular] + L-threonine [extracellular] ⇌ H+_p+1 [cytoplasm] + L-threonine [cytoplasm] | several | - | YALI1_B21538g [YALI1B21538g] or YALI1_B25906g [YALI1B25906g] or YALI1_B25553g [YALI1B25553g] or YALI1_C13768g [YALI1C13768g] or YALI1_C24567g [YALI1C24567g] or COBRAProtein785 [YALI1E12893g] or YALI1_F26427g [YALI1F26427g] | -
L-tryptophan transport | H+_p+1 [extracellular] + L-tryptophan [extracellular] ⇌ H+_p+1 [cytoplasm] + L-tryptophan [cytoplasm] | several | - | YALI1_B21538g [YALI1B21538g] or YALI1_B25553g [YALI1B25553g] or YALI1_B25906g [YALI1B25906g] or YALI1_C13768g [YALI1C13768g] or YALI1_C24567g [YALI1C24567g] or COBRAProtein785 [YALI1E12893g] or YALI1_F26427g [YALI1F26427g] | -
L-tyrosine transport | H+_p+1 [extracellular] + L-tyrosine [extracellular] ⇌ H+_p+1 [cytoplasm] + L-tyrosine [cytoplasm] | several | - | YALI1_B21538g [YALI1B21538g] or YALI1_B25553g [YALI1B25553g] or YALI1_B25906g [YALI1B25906g] or YALI1_C13768g [YALI1C13768g] or YALI1_C24567g [YALI1C24567g] or COBRAProtein785 [YALI1E12893g] or YALI1_F26427g [YALI1F26427g] | -
L-valine transport | H+_p+1 [extracellular] + L-valine [extracellular] ⇌ H+_p+1 [cytoplasm] + L-valine [cytoplasm] | several | - | YALI1_B21538g [YALI1B21538g] or YALI1_B25906g [YALI1B25906g] or YALI1_B25553g [YALI1B25553g] or YALI1_C13768g [YALI1C13768g] or YALI1_C24567g [YALI1C24567g] or COBRAProtein785 [YALI1E12893g] or YALI1_F26427g [YALI1F26427g] | -
orntithine transport | H+_p+1 [extracellular] + ornithine [extracellular] ⇌ H+_p+1 [cytoplasm] + ornithine [cytoplasm] | several | - | YALI1_B21538g [YALI1B21538g] or YALI1_B25553g [YALI1B25553g] or YALI1_B25906g [YALI1B25906g] or YALI1_C13768g [YALI1C13768g] or YALI1_C24567g [YALI1C24567g] or COBRAProtein785 [YALI1E12893g] or YALI1_F26427g [YALI1F26427g] or YALI1_B25360g [YALI1B25360g] or YALI1_C00550g [YALI1C00550g] | -
pantothenate transport | H+_p+1 [extracellular] + (R)-pantothenate [extracellular] ⇌ H+_p+1 [cytoplasm] + (R)-pantothenate [cytoplasm] | several | - | YALI1_F10122g [YALI1F10122g] | -
phosphate transport | phosphate [extracellular] + H+_p+1 [extracellular] ⇌ H+_p+1 [cytoplasm] + phosphate [cytoplasm] | several | - | COBRAProtein822 [YALI1E28300g] or YALI1_E36540g [YALI1E36540g] or YALI1_D10768g [YALI1D10768g] or COBRAProtein820 [YALI1A15132g] or COBRAProtein821 [YALI1A22275g] | -
potassium transport | H+_p+1 [extracellular] + potassium_K.H [extracellular] ⇌ H+_p+1 [cytoplasm] + potassium_K.H [cytoplasm] | several | - | YALI1_B23153g [YALI1B23153g] | -
putrescine transport | H+_p+1 [cytoplasm] + putrescine [extracellular] ⇌ H+_p+1 [extracellular] + putrescine [cytoplasm] | several | - | YALI1_A07014g [YALI1A07014g] or YALI1_F05509g [YALI1F05509g] or YALI1_C05972g [YALI1C05972g] or YALI1_F10342g [YALI1F10342g] or COBRAProtein847 [YALI1E13329g] or YALI1_B23017g [YALI1B23017g] or YALI1_D26438g [YALI1D26438g] or YALI1_D22274g [YALI1D22274g] or YALI1_F18835g [YALI1F18835g] or YALI1_F37272g [YALI1F37272g] or YALI1_A11654g [YALI1A11654g] or COBRAProtein849 [YALI1E32118g] or YALI1_C10293g [YALI1C10293g] or YALI1_D32619g [YALI1D32619g] or COBRAProtein827 [YALI1A00661g] or YALI1_C15048g [YALI1C15048g] or YALI1_F05574g [YALI1F05574g] or YALI1_B11448g [YALI1B11448g] or YALI1_D27808g [YALI1D27808g] or YALI1_C01129g [YALI1C01129g] or YALI1_B27564g [YALI1B27564g] or COBRAProtein831 [YALI1A17640g] or YALI1_D25359g [YALI1D25359g] or YALI1_C24488g [YALI1C24488g] or YALI1_E25364g [YALI1E25364g] or YALI1_A19862g [YALI1A19862g] or YALI1_A15624g [YALI1A15624g] or YALI1_F18429g [YALI1F18429g] or YALI1_F32910g [YALI1F32910g] or YALI1_F11396g [YALI1F11396g] or YALI1_F04185g [YALI1F04185g] or YALI1_C06006g [YALI1C06006g] | -
4-aminobutyrate transport | H+_p+1 [extracellular] + gamma-aminobutyrate [extracellular] → H+_p+1 [cytoplasm] + gamma-aminobutyrate [cytoplasm] | several | - | YALI1_B12781g [YALI1B12781g] or YALI1_D18890g [YALI1D18890g] or COBRAProtein683 [YALI1A03512g] or COBRAProtein684 [YALI1A07103g] or COBRAProtein685 [YALI1A20528g] or YALI1_D00515g [YALI1D00515g] or YALI1_D21631g [YALI1D21631g] or COBRAProtein690 [YALI1E08575g] or YALI1_F01755g [YALI1F01755g] | -
pyruvate transport | H+_p+1 [extracellular] + pyruvate [extracellular] ⇌ pyruvate [cytoplasm] + H+_p+1 [cytoplasm] | several | - | YALI1_C21946g [YALI1C21946g] or YALI1_C29538g [YALI1C29538g] or YALI1_D25400g [YALI1D25400g] or YALI1_D32568g [YALI1D32568g] or YALI1_B25506g [YALI1B25506g] or COBRAProtein759 [YALI1E39128g] | -
sodium proton antiporter | H+_p+1 [extracellular] + sodium_Na.H [cytoplasm] ⇌ H+_p+1 [cytoplasm] + sodium_Na.H [extracellular] | several | - | YALI1_C00999g [YALI1C00999g] or YALI1_E02678g [YALI1E02678g] | -
spermine transport | H+_p+1 [cytoplasm] + spermine [extracellular] ⇌ H+_p+1 [extracellular] + spermine [cytoplasm] | several | - | YALI1_A07014g [YALI1A07014g] or YALI1_F05509g [YALI1F05509g] or YALI1_C05972g [YALI1C05972g] or YALI1_F10342g [YALI1F10342g] or COBRAProtein847 [YALI1E13329g] or YALI1_B23017g [YALI1B23017g] or YALI1_D26438g [YALI1D26438g] or YALI1_D22274g [YALI1D22274g] or YALI1_F18835g [YALI1F18835g] or YALI1_F37272g [YALI1F37272g] or YALI1_A11654g [YALI1A11654g] or COBRAProtein849 [YALI1E32118g] or YALI1_C10293g [YALI1C10293g] or YALI1_D32619g [YALI1D32619g] or COBRAProtein827 [YALI1A00661g] or YALI1_C15048g [YALI1C15048g] or YALI1_F05574g [YALI1F05574g] or YALI1_B11448g [YALI1B11448g] or YALI1_D27808g [YALI1D27808g] or YALI1_C01129g [YALI1C01129g] or YALI1_B27564g [YALI1B27564g] or COBRAProtein831 [YALI1A17640g] or YALI1_D25359g [YALI1D25359g] or YALI1_C24488g [YALI1C24488g] or YALI1_E25364g [YALI1E25364g] or YALI1_A19862g [YALI1A19862g] or YALI1_A15624g [YALI1A15624g] or YALI1_F18429g [YALI1F18429g] or YALI1_F32910g [YALI1F32910g] or YALI1_F11396g [YALI1F11396g] or YALI1_F04185g [YALI1F04185g] or YALI1_C06006g [YALI1C06006g] | -
5-aminolevulinate transport | H+_p+1 [extracellular] + 5-aminolevulinate [extracellular] → H+_p+1 [cytoplasm] + 5-aminolevulinate [cytoplasm] | several | - | COBRAProtein683 [YALI1A03512g] or COBRAProtein684 [YALI1A07103g] or COBRAProtein685 [YALI1A20528g] or YALI1_D00515g [YALI1D00515g] or YALI1_D21631g [YALI1D21631g] or COBRAProtein690 [YALI1E08575g] or YALI1_F01755g [YALI1F01755g] | -
urea transport | 2 H+_p+1 [extracellular] + urea [extracellular] ⇌ 2 H+_p+1 [cytoplasm] + urea [cytoplasm] | several | 3.5.1.5 | YALI1_B05609g [YALI1B05609g] or YALI1_C22751g [YALI1C22751g] | -
H+ diffusion | H+_p+1 [extracellular] ⇌ H+_p+1 [cytoplasm] | several | - | - | -
2-oxobutanoate transport via proton symport | 2-oxobutanoate [extracellular] + H+_p+1 [cytoplasm] ⇌ 2-oxobutanoate [cytoplasm] | several | - | - | -
Gly-Asp transport via proton antiport | H+_p+1 [extracellular] + Gly-Asp [extracellular] ⇌ H+_p+1 [cytoplasm] + Gly-Asp [cytoplasm] | several | - | - | -
Gly-glu transport via proton antiport | H+_p+1 [extracellular] + Gly_Glu [extracellular] ⇌ H+_p+1 [cytoplasm] + Gly_Glu [cytoplasm] | several | - | - | -
Gly-Pro transport via proton antiport | H+_p+1 [extracellular] + Gly-Pro [extracellular] ⇌ H+_p+1 [cytoplasm] + Gly-Pro [cytoplasm] | several | - | - | -
adenine transport | H+_p+1 [extracellular] + adenine [extracellular] → H+_p+1 [cytoplasm] + adenine [cytoplasm] | several | - | YALI1_D09453g [YALI1D09453g] or YALI1_F38220g [YALI1F38220g] | -
biotin uptake | H+_p+1 [extracellular] + biotin [extracellular] → H+_p+1 [cytoplasm] + biotin [cytoplasm] | several | - | YALI1_F18152g [YALI1F18152g] or COBRAProtein721 [YALI1A18514g] or COBRAProtein725 [YALI1E41850g] or YALI1_C00826g [YALI1C00826g] or YALI1_C24611g [YALI1C24611g] or YALI1_C24647g [YALI1C24647g] | -
choline transport | H+_p+1 [extracellular] + choline [extracellular] → H+_p+1 [cytoplasm] + choline [cytoplasm] | several | - | COBRAProtein721 [YALI1A18514g] | -
cytidine transport | H+_p+1 [extracellular] + cytidine [extracellular] → H+_p+1 [cytoplasm] + cytidine [cytoplasm] | several | - | YALI1_C32156g [YALI1C32156g] | -
cytosine transport | H+_p+1 [extracellular] + cytosine [extracellular] → H+_p+1 [cytoplasm] + cytosine [cytoplasm] | several | - | YALI1_D09453g [YALI1D09453g] or YALI1_F38220g [YALI1F38220g] | -
D-fructose transport | H+_p+1 [extracellular] + D-fructose [extracellular] → H+_p+1 [cytoplasm] + D-fructose [cytoplasm] | several | - | YALI1_F25587g [YALI1F25587g] | -
D-mannose transport | H+_p+1 [extracellular] + D-mannose [extracellular] → H+_p+1 [cytoplasm] + D-mannose [cytoplasm] | several | - | YALI1_F25587g [YALI1F25587g] | -
glycerol transport | H+_p+1 [extracellular] + glycerol [extracellular] → H+_p+1 [cytoplasm] + glycerol [cytoplasm] | several | - | YALI1_E35652g [YALI1E35652g] or YALI1_A08672g [YALI1A08672g] or YALI1_D01234g [YALI1D01234g] or YALI1_C06222g [YALI1C06222g] or YALI1_F32841g [YALI1F32841g] or YALI1_B22321g [YALI1B22321g] or YALI1_C23601g [YALI1C23601g] | -
glycerol transport via channel | glycerol [cytoplasm] → glycerol [extracellular] | several | - | YALI1_F00616g [YALI1F00616g] | -
inositol transport | H+_p+1 [extracellular] + myo-inositol [extracellular] → H+_p+1 [cytoplasm] + myo-inositol [cytoplasm] | several | - | YALI1_F31381g [YALI1F31381g] | -
L-lactate transport | H+_p+1 [extracellular] + (S)-lactate [extracellular] → (S)-lactate [cytoplasm] + H+_p+1 [cytoplasm] | several | - | YALI1_C21946g [YALI1C21946g] or YALI1_C29538g [YALI1C29538g] or YALI1_D25400g [YALI1D25400g] or YALI1_D32568g [YALI1D32568g] or YALI1_B25506g [YALI1B25506g] or COBRAProtein759 [YALI1E39128g] | -
S-adenosyl-L-methionine transport | H+_p+1 [extracellular] + S-adenosyl-L-methionine [extracellular] → H+_p+1 [cytoplasm] + S-adenosyl-L-methionine [cytoplasm] | several | - | YALI1_B21538g [YALI1B21538g] or YALI1_B25553g [YALI1B25553g] or YALI1_B25906g [YALI1B25906g] or YALI1_C13768g [YALI1C13768g] or YALI1_C24567g [YALI1C24567g] or COBRAProtein785 [YALI1E12893g] or YALI1_F26427g [YALI1F26427g] | -
S-methylmethionine permease | H+_p+1 [extracellular] + S-methyl-L-methionine [extracellular] → H+_p+1 [cytoplasm] + S-methyl-L-methionine [cytoplasm] | several | - | YALI1_B21538g [YALI1B21538g] or YALI1_B25906g [YALI1B25906g] or YALI1_C13768g [YALI1C13768g] | -
thiamine transport | H+_p+1 [extracellular] + thiamine [extracellular] → H+_p+1 [cytoplasm] + thiamine [cytoplasm] | several | - | YALI1_D25037g [YALI1D25037g] | -
uracil transport | H+_p+1 [extracellular] + uracil [extracellular] → H+_p+1 [cytoplasm] + uracil [cytoplasm] | several | - | COBRAProtein712 [YALI1D07232g] | -
uridine transport | H+_p+1 [extracellular] + uridine [extracellular] → H+_p+1 [cytoplasm] + uridine [cytoplasm] | several | - | COBRAProtein712 [YALI1D07232g] | -
5-aminopentanoate transport via  proton symport | H+_p+1 [extracellular] + 5-aminopentanoate [extracellular] → H+_p+1 [cytoplasm] + 5-aminopentanoate [cytoplasm] | several | - | YALI1_F02074g [YALI1F02074g] | -
(R)-3-Hydroxybutanoate transport via H+ symport | H+_p+1 [extracellular] + (R)-3-Hydroxybutanoate [extracellular] → H+_p+1 [cytoplasm] + (R)-3-Hydroxybutanoate [cytoplasm] | several | - | YALI1_A00538g [YALI1A00538g] | -
5-Dehydro-D-gluconate transport via proton symport | H+_p+1 [extracellular] + 5-Keto-D-Gluconic Acid [extracellular] → H+_p+1 [cytoplasm] + 5-Keto-D-Gluconic Acid [cytoplasm] | several | - | - | -
3-Oxalomalate transport via proton symport | H+_p+1 [extracellular] + 3-oxalomalate [extracellular] → H+_p+1 [cytoplasm] + 3-oxalomalate [cytoplasm] | several | - | - | -
sulfate uniport | sulphate [extracellular] → sulphate [cytoplasm] | several | - | YALI1_F30179g [YALI1F30179g] or YALI1_B23237g [YALI1B23237g] | -
sulfite transport | sulphite [cytoplasm] → sulphite [extracellular] | several | - | COBRAProtein867 [YALI1E28779g] | -
taurine transport | taurine [cytoplasm] ⇌ taurine [extracellular] | several | - | - | -
water diffusion | H2O [extracellular] ⇌ H2O [cytoplasm] | several | - | YALI1_F01981g [YALI1F01981g] | -
2-isopropylmalate transport | 2-isopropylmalate [cytoplasm] ⇌ 2-isopropylmalate [extracellular] | several | - | - | -
4-aminobenzoate transport | 4-aminobenzoate [cytoplasm] ⇌ 4-aminobenzoate [extracellular] | several | - | - | -
7,8-diaminononanoate transport | 7,8-diaminononanoate [extracellular] ⇌ 7,8-diaminononanoate [cytoplasm] | several | - | - | -
acetaldehyde transport | acetaldehyde [extracellular] ⇌ acetaldehyde [cytoplasm] | several | - | - | -
citrate transport | citrate [extracellular] ⇌ citrate [cytoplasm] | several | - | - | -
CO2 transport | CO2 [cytoplasm] ⇌ CO2 [extracellular] | several | - | - | -
D-arabinose transport | D-arabinose [extracellular] ⇌ D-arabinose [cytoplasm] | several | - | - | -
D-glucosamine 6-phosphate uniport | alpha-D-glucosamine 6-phosphate [extracellular] ⇌ alpha-D-glucosamine 6-phosphate [cytoplasm] | several | - | - | -
D-sorbitol transport | D-glucitol [extracellular] ⇌ D-glucitol [cytoplasm] | several | - | - | -
D-xylose transport | D-xylose [extracellular] ⇌ D-xylose [cytoplasm] | several | - | - | -
deoxyadenosine transport | 2'-deoxyadenosine [extracellular] → 2'-deoxyadenosine [cytoplasm] | several | - | - | -
deoxycytidine transport | deoxycytidine [extracellular] → deoxycytidine [cytoplasm] | several | - | - | -
deoxyguanosine transport | 2'-deoxyguanosine [extracellular] → 2'-deoxyguanosine [cytoplasm] | several | - | - | -
deoxyinosine transport | 2'-deoxyinosine [extracellular] → 2'-deoxyinosine [cytoplasm] | several | - | - | -
deoxyuridine transport | 2'-deoxyuridine [extracellular] → 2'-deoxyuridine [cytoplasm] | several | - | - | -
dTTP uniport | dTTP [extracellular] ⇌ dTTP [cytoplasm] | several | - | - | -
ethanol transport | ethanol [cytoplasm] ⇌ ethanol [extracellular] | several | - | - | -
myristate (n-C14:0) transport | myristate [extracellular] ⇌ myristate [cytoplasm] | several | - | - | -
formate transport | formate [extracellular] ⇌ formate [cytoplasm] | several | - | - | -
formate transport | fumarate [extracellular] ⇌ fumarate [cytoplasm] | several | - | - | -
glycoaldehyde transport | glycolaldehyde [extracellular] ⇌ glycolaldehyde [cytoplasm] | several | - | - | -
glyoxylate transport | glyoxylate [cytoplasm] ⇌ glyoxylate [extracellular] | several | - | - | -
guanosine transport | guanosine [extracellular] → guanosine [cytoplasm] | several | - | - | -
hexadecanoate (n-C16:0) transport | palmitate [extracellular] ⇌ palmitate [cytoplasm] | several | - | - | -
hexadecenoate (n-C16:1) transport | palmitoleate [extracellular] ⇌ palmitoleate [cytoplasm] | several | - | - | -
hypoxanthine transport | hypoxanthine [extracellular] ⇌ hypoxanthine [cytoplasm] | several | - | - | -
isoamyl alcohol transport | isoamylol [cytoplasm] ⇌ isoamylol [extracellular] | several | - | - | -
L-arabinitol transport | L-arabinitol [extracellular] ⇌ L-arabinitol [cytoplasm] | several | - | - | -
L-arabinoase transport | L-arabinose [extracellular] ⇌ L-arabinose [cytoplasm] | several | - | - | -
L-malate transport | (S)-malate [extracellular] ⇌ (S)-malate [cytoplasm] | several | - | - | -
alpha-ketoglutarate/malate transporter | 2-oxoglutarate [cytoplasm] + (S)-malate [extracellular] ⇌ (S)-malate [cytoplasm] + 2-oxoglutarate [extracellular] | several | - | - | -
2-oxoglutarate transport | 2-oxoglutarate [extracellular] ⇌ 2-oxoglutarate [cytoplasm] | several | - | - | -
L-sorbitol transport | L-glucitol [extracellular] ⇌ L-glucitol [cytoplasm] | several | - | - | -
L-sorbose transport | L-sorbose [extracellular] ⇌ L-sorbose [cytoplasm] | several | - | - | -
NMN transport | NMN [extracellular] → NMN [cytoplasm] | several | - | - | -
O2 transport | oxygen [extracellular] ⇌ oxygen [cytoplasm] | several | - | - | -
octadecanoate (n-C18:0) transport | stearate [extracellular] ⇌ stearate [cytoplasm] | several | - | - | -
oxaloacetate transport | oxaloacetate [cytoplasm] ⇌ oxaloacetate [extracellular] | several | 5.3.2.2 | - | -
oxidized glutathione uniport | glutathione disulfide [extracellular] → glutathione disulfide [cytoplasm] | several | - | - | -
PAP uniport | adenosine 3',5'-bismonophosphate [extracellular] ⇌ adenosine 3',5'-bismonophosphate [cytoplasm] | several | - | - | -
riboflavin transport | riboflavin [extracellular] → riboflavin [cytoplasm] | several | - | - | -
ribose transporter | D-ribose [extracellular] → D-ribose [cytoplasm] | several | - | - | -
succinate transport | succinate [extracellular] ⇌ succinate [cytoplasm] | several | - | - | -
thymidine transport | thymidine [extracellular] → thymidine [cytoplasm] | several | - | - | -
xanthine transport | 9H-xanthine [extracellular] ⇌ 9H-xanthine [cytoplasm] | several | - | - | -
xanthosine transport | xanthosine [extracellular] → xanthosine [cytoplasm] | several | - | - | -
14-demethyllanosterol transport | 14-demethyllanosterol [extracellular] ⇌ 14-demethyllanosterol [cytoplasm] | several | - | - | -
ergosta-5,7,22,24(28)-tetraen-3beta-ol transport | ergosta-5,7,22,24(28)-tetraen-3beta-ol [extracellular] ⇌ ergosta-5,7,22,24(28)-tetraen-3beta-ol [cytoplasm] | several | - | - | -
octanoate (n-C8:0) transport | octanoate [extracellular] ⇌ octanoate [cytoplasm] | several | - | - | -
laurate (n-C12:0) transport | laurate [extracellular] ⇌ laurate [cytoplasm] | several | - | - | -
butyrate (n-C4:0) transport | butyrate [extracellular] ⇌ butyrate [cytoplasm] | several | - | YALI1_E20016g [YALI1E20016g] | -
hexanoate (n-C6:0) transport | hexanoate [extracellular] ⇌ hexanoate [cytoplasm] | several | - | - | -
octadecenoate (n-C18:1) transport | oleate [extracellular] ⇌ oleate [cytoplasm] | several | - | - | -
decane transport e--c | decane [extracellular] ⇌ decane [cytoplasm] | several | - | YALI1_B03910g [YALI1B03910g] or YALI1_C28310g [YALI1C28310g] | -
hexadecane transport e--c | hexadecane [extracellular] ⇌ hexadecane [cytoplasm] | several | - | YALI1_B03910g [YALI1B03910g] or YALI1_C28310g [YALI1C28310g] | -
isocitrate transport | isocitrate [extracellular] ⇌ isocitrate [cytoplasm] | several | - | - | -
octadecenoate (n-C18:1) transport | linoleate [extracellular] ⇌ linoleate [cytoplasm] | several | - | - | -
dodecane transport e--c | dodecane [extracellular] ⇌ dodecane [cytoplasm] | several | - | YALI1_B03910g [YALI1B03910g] or YALI1_C28310g [YALI1C28310g] | -
erythritol transport extracellular | erythritol [cytoplasm] ⇌ erythritol [extracellular] | several | - | - | -
mannitol transport extracellular | D-mannitol [cytoplasm] ⇌ D-mannitol [extracellular] | several | - | - | -
D-Arabitol transport | D-arabinitol [cytoplasm] ⇌ D-arabinitol [extracellular] | several | - | - | -
Palatinose hydrolase | H2O + Palatinose → D-glucose + D-fructose | extracellular | - | - | -
glucose transport | D-glucose [extracellular] → D-glucose [cytoplasm] | several | - | YALI1_D01234g [YALI1D01234g] or YALI1_D23885g [YALI1D23885g] or YALI1_D00094g [YALI1D00094g] or YALI1_B02283g [YALI1B02283g] or YALI1_E27441g [YALI1E27441g] or COBRAProtein735 [YALI1B00357g] or YALI1_A02335g [YALI1A02335g] or YALI1_A08672g [YALI1A08672g] or YALI1_F31381g [YALI1F31381g] or YALI1_C23601g [YALI1C23601g] or YALI1_C08523g [YALI1C08523g] or YALI1_D00376g [YALI1D00376g] or YALI1_F09965g [YALI1F09965g] or YALI1_F25587g [YALI1F25587g] or YALI1_E24245g [YALI1E24245g] or YALI1_A14024g [YALI1A14024g] or YALI1_F32841g [YALI1F32841g] or YALI1_C06222g [YALI1C06222g] or YALI1_F24031g [YALI1F24031g] or YALI1_B08461g [YALI1B08461g] or YALI1_B27645g [YALI1B27645g] or YALI1_C12220g [YALI1C12220g] or YALI1_B22321g [YALI1B22321g] | -
Salicin transport via  proton symport | phosphoenolpyruvate [cytoplasm] + Salicin [extracellular] → pyruvate [cytoplasm] + Salicin-6-phosphate [cytoplasm] | several | - | - | -
D-glucosamine transport via diffusion | D-glucosamine [cytoplasm] ⇌ D-Glucosamine [extracellular] | several | - | - | -
malonate transport | malonate [extracellular] ⇌ malonate [cytoplasm] | several | - | - | -
Dihydroxy-Acetone transport | Dihydroxy-Acetone [cytoplasm] ⇌ Dihydroxy-Acetone [extracellular] | several | - | - | -
N-Acetyl-D-Glucosamine transport | N-Acetyl-D-Glucosamine [cytoplasm] ⇌ N-Acetyl-D-Glucosamine [extracellular] | several | - | - | -
D-gluconate transport via diffusion | D-gluconate [extracellular] ⇌ D-gluconate [cytoplasm] | several | - | - | -
Propanoate transport | Propanoate [extracellular] ⇌ Propanoate [cytoplasm] | several | - | - | -
Ala-Gly transport via proton antiport | Ala-Gly [extracellular] ⇌ Ala-Gly [cytoplasm] | several | - | - | -
fatty acid transport | fatty acid [cytoplasm] ⇌ fatty acid [extracellular] | several | - | - | -
Magnesium transport | Magnesium [extracellular] ⇌ Magnesium [cytoplasm] | several | - | COBRAProtein998 [YALI1B15440g] | -
Indole_3_acetonitrile transport | Indole 3 acetonitrile [extracellular] → Indole 3 acetonitrile [cytoplasm] | several | - | - | -
alpha_Aminopropiononitrile transport | alpha_Aminopropiononitrile [extracellular] → alpha_Aminopropiononitrile [cytoplasm] | several | - | - | -
gamma_Amino_gamma_cyanobutanoate transport | gamma Amino gamma cyanobutanoate [extracellular] → gamma Amino gamma cyanobutanoate [cytoplasm] | several | - | - | -
pyridoxal transport | pyridoxal [cytoplasm] ⇌ pyridoxal [extracellular] | several | - | - | -

Genes: YALI1_B12781g, YALI1_D18890g, COBRAProtein683, COBRAProtein684, COBRAProtein685, YALI1_D00515g, YALI1_D21631g, COBRAProtein690, YALI1_F01755g, YALI1_E21552g, YALI1_E05180g, YALI1_C32119g, COBRAProtein695, YALI1_E32315g, YALI1_F17569g, YALI1_F21728g, YALI1_D09453g, YALI1_F38220g, YALI1_C18872g, YALI1_C24165g, YALI1_D07486g, YALI1_D17299g, YALI1_F21908g, COBRAProtein712, YALI1_E32180g, YALI1_F17337g, COBRAProtein716, YALI1_A20201g, YALI1_F22568g, YALI1_A02653g, YALI1_B18292g, YALI1_F18152g, COBRAProtein721, COBRAProtein725, YALI1_C00826g, YALI1_C24611g, YALI1_C24647g, YALI1_C32156g, YALI1_F25587g, YALI1_B25506g, COBRAProtein759, YALI1_C21946g, YALI1_C29538g, YALI1_D25400g, YALI1_D32568g, YALI1_E17699g, YALI1_F23922g, YALI1_D34149g, YALI1_B03910g, YALI1_C28310g, YALI1_B17155g, YALI1_D01234g, YALI1_D23885g, YALI1_D00094g, YALI1_B02283g, YALI1_E27441g, COBRAProtein735, YALI1_A02335g, YALI1_A08672g, YALI1_F31381g, YALI1_C23601g, YALI1_C08523g, YALI1_D00376g, YALI1_F09965g, YALI1_E24245g, YALI1_A14024g, YALI1_F32841g, YALI1_C06222g, YALI1_F24031g, YALI1_B08461g, YALI1_B27645g, YALI1_C12220g, YALI1_B22321g, YALI1_C31122g, YALI1_D10768g, YALI1_E35652g, YALI1_F00616g, YALI1_B21538g, YALI1_B25553g, YALI1_B25906g, YALI1_C13768g, YALI1_C24567g, COBRAProtein785, YALI1_F26427g, YALI1_C00550g, YALI1_B25360g, YALI1_E24567g, YALI1_C10232g, YALI1_C29920g, YALI1_F33189g, YALI1_D19951g, YALI1_F10253g, YALI1_D11810g, YALI1_F02074g, YALI1_B26205g, YALI1_F27989g, YALI1_E32241g, YALI1_F25984g, YALI1_C11773g, YALI1_D12723g, YALI1_F35868g, YALI1_E24113g, YALI1_D15030g, YALI1_C03848g, YALI1_E24318g, YALI1_F08885g, YALI1_F36094g, YALI1_F10122g, COBRAProtein822, YALI1_E36540g, COBRAProtein820, COBRAProtein821, YALI1_B23153g, YALI1_A07014g, YALI1_F05509g, YALI1_C05972g, YALI1_F10342g, COBRAProtein847, YALI1_B23017g, YALI1_D26438g, YALI1_D22274g, YALI1_F18835g, YALI1_F37272g, YALI1_A11654g, COBRAProtein849, YALI1_C10293g, YALI1_D32619g, COBRAProtein827, YALI1_C15048g, YALI1_F05574g, YALI1_B11448g, YALI1_D27808g, YALI1_C01129g, YALI1_B27564g, COBRAProtein831, YALI1_D25359g, YALI1_C24488g, YALI1_E25364g, YALI1_A19862g, YALI1_A15624g, YALI1_F18429g, YALI1_F32910g, YALI1_F11396g, YALI1_F04185g, YALI1_C06006g, YALI1_C00999g, YALI1_E02678g, YALI1_C22751g, YALI1_B05609g, YALI1_F30179g, YALI1_B23237g, COBRAProtein867, YALI1_D25037g, YALI1_F01981g, YALI1_E20016g, YALI1_A00538g, COBRAProtein998